# Metabolic pathways - Gilvimarinus sp. DA14 (part 2 of 5)
KEGG pathway gil01100
Organism: Gilvimarinus sp. DA14 (Prokaryotes > Bacteria > other Gammaproteobacteria > Gilvimarinus)
Derived from the reference map by orthology, which does not show that the pathway is active here.
Only part of this genome's gene assignments is listed here.

Glycolysis (Embden-Meyerhof pathway), glucose => pyruvate (module M00001, complete in this genome)
10) Phosphoenolpyruvate <=> Pyruvate. ATP + Pyruvate <=> ADP + Phosphoenolpyruvate (R00200, EC 2.7.1.40). Catalysed by pyruvate kinase: pyk (NHM04_01170).

Cobalamin biosynthesis, cobyrinate a,c-diamide => cobalamin (module M00122, complete in this genome)
1) Cob(II)yrinate a,c diamide <=> Adenosyl cobyrinate a,c diamide. 2 ATP + 2 Cob(II)yrinate a,c diamide + [Reduced NADPH---hemoprotein reductase] <=> 2 Triphosphate + 2 Adenosyl cobyrinate a,c diamide + [Oxidized NADPH---hemoprotein reductase] (R12184, EC 2.5.1.17). Catalysed by cob(I)alamin adenosyltransferase: cobO (NHM04_16720).
2) Adenosyl cobyrinate a,c diamide <=> Adenosyl cobyrinate hexaamide. Reaction R05225.
3) Adenosyl cobyrinate hexaamide <=> Adenosyl cobinamide. ATP + Adenosyl cobyrinate hexaamide + (R)-1-Aminopropan-2-ol <=> ADP + Orthophosphate + Adenosyl cobinamide (R07302, EC 6.3.1.10). Catalysed by adenosylcobinamide-phosphate synthase: cbiB (NHM04_16760).
4) Adenosyl cobinamide <=> Adenosyl cobinamide phosphate. Adenosyl cobinamide + ATP <=> Adenosyl cobinamide phosphate + ADP (R05221, EC 2.7.1.156). Catalysed by adenosylcobinamide kinase / adenosylcobinamide-phosphate guanylyltransferase: cobU (NHM04_16740). Alternatively: Adenosyl cobinamide + GTP <=> Adenosyl cobinamide phosphate + GDP (R06558, EC 2.7.1.156). Catalysed by adenosylcobinamide kinase / adenosylcobinamide-phosphate guanylyltransferase: cobU.
Alternative to steps 3-4: Adenosyl cobyrinate hexaamide <=> Adenosyl cobinamide phosphate. Adenosyl cobyrinate hexaamide + D-1-Aminopropan-2-ol O-phosphate + ATP <=> Adenosyl cobinamide phosphate + ADP + Orthophosphate (R06529, EC 6.3.1.10). Catalysed by adenosylcobinamide-phosphate synthase: cbiB.
5) Adenosyl cobinamide phosphate <=> Adenosine-GDP-cobinamide. Adenosyl cobinamide phosphate + GTP <=> Adenosine-GDP-cobinamide + Diphosphate (R05222, EC 2.7.7.62). Catalysed by adenosylcobinamide kinase / adenosylcobinamide-phosphate guanylyltransferase: cobU.
6) New starting compound: Dimethylbenzimidazole <=> N1-(5-Phospho-alpha-D-ribosyl)-5,6-dimethylbenzimidazole. Nicotinate D-ribonucleotide + Dimethylbenzimidazole <=> Nicotinate + N1-(5-Phospho-alpha-D-ribosyl)-5,6-dimethylbenzimidazole + H+ (R04148, EC 2.4.2.21). Catalysed by nicotinate-nucleotide--dimethylbenzimidazole phosphoribosyltransferase: cobT (NHM04_16745).
7) N1-(5-Phospho-alpha-D-ribosyl)-5,6-dimethylbenzimidazole <=> alpha-Ribazole. N1-(5-Phospho-alpha-D-ribosyl)-5,6-dimethylbenzimidazole + H2O <=> alpha-Ribazole + Orthophosphate (R04594, EC 3.1.3.73). Catalysed by alpha-ribazole phosphatase: NHM04_16750.
8) Adenosine-GDP-cobinamide + alpha-Ribazole <=> Cobamide coenzyme. Cobamide coenzyme + GMP <=> Adenosine-GDP-cobinamide + alpha-Ribazole (R05223, EC 2.7.8.26). Catalysed by adenosylcobinamide-GDP ribazoletransferase: cobS (NHM04_16755).

Histidine biosynthesis, PRPP => histidine (module M00026, complete in this genome)
1) 5-Phospho-alpha-D-ribose 1-diphosphate <=> 1-(5-Phospho-D-ribosyl)-ATP. 1-(5-Phospho-D-ribosyl)-ATP + Diphosphate <=> ATP + 5-Phospho-alpha-D-ribose 1-diphosphate (R01071, EC 2.4.2.17). Catalysed by ATP phosphoribosyltransferase: hisG (NHM04_14640).
2) 1-(5-Phospho-D-ribosyl)-ATP <=> Phosphoribosyl-AMP. 1-(5-Phospho-D-ribosyl)-ATP + H2O <=> Phosphoribosyl-AMP + Diphosphate (R04035, EC 3.6.1.31). Catalysed by phosphoribosyl-ATP pyrophosphohydrolase: NHM04_13815.
3) Phosphoribosyl-AMP <=> 5-(5-Phospho-D-ribosylaminoformimino)-1-(5-phosphoribosyl)-imidazole-4-carboxamide. Phosphoribosyl-AMP + H2O <=> 5-(5-Phospho-D-ribosylaminoformimino)-1-(5-phosphoribosyl)-imidazole-4-carboxamide (R04037, EC 3.5.4.19). Catalysed by phosphoribosyl-AMP cyclohydrolase: hisI (NHM04_08475), hisI (NHM04_13820).
4) 5-(5-Phospho-D-ribosylaminoformimino)-1-(5-phosphoribosyl)-imidazole-4-carboxamide <=> N-(5'-Phospho-D-1'-ribulosylformimino)-5-amino-1-(5''-phospho-D-ribosyl)-4-imidazolecarboxamide (R04640, EC 5.3.1.16). Catalysed by phosphoribosylformimino-5-aminoimidazole carboxamide ribotide isomerase: hisA (NHM04_12260).
5) N-(5'-Phospho-D-1'-ribulosylformimino)-5-amino-1-(5''-phospho-D-ribosyl)-4-imidazolecarboxamide <=> D-erythro-1-(Imidazol-4-yl)glycerol 3-phosphate. N-(5'-Phospho-D-1'-ribulosylformimino)-5-amino-1-(5''-phospho-D-ribosyl)-4-imidazolecarboxamide + L-Glutamine <=> D-erythro-1-(Imidazol-4-yl)glycerol 3-phosphate + 1-(5'-Phosphoribosyl)-5-amino-4-imidazolecarboxamide + L-Glutamate (R04558, EC 4.3.2.10). Catalysed by imidazole glycerol-phosphate synthase subunit HisF: hisF (NHM04_12265); imidazole glycerol-phosphate synthase subunit HisH: hisH (NHM04_12255).
6) D-erythro-1-(Imidazol-4-yl)glycerol 3-phosphate <=> 3-(Imidazol-4-yl)-2-oxopropyl phosphate. D-erythro-1-(Imidazol-4-yl)glycerol 3-phosphate <=> 3-(Imidazol-4-yl)-2-oxopropyl phosphate + H2O (R03457, EC 4.2.1.19). Catalysed by imidazoleglycerol-phosphate dehydratase: hisB (NHM04_12250).
7) 3-(Imidazol-4-yl)-2-oxopropyl phosphate <=> L-Histidinol phosphate. Reaction R03243.
8) L-Histidinol phosphate <=> L-Histidinol. Reaction R03013.
9) L-Histidinol <=> L-Histidinal. L-Histidinol + NAD+ <=> L-Histidinal + NADH + H+ (R03012, EC 1.1.1.23). Catalysed by histidinol dehydrogenase: hisD (NHM04_14645).
10) L-Histidinal <=> L-Histidine. L-Histidinal + H2O + NAD+ <=> L-Histidine + NADH + H+ (R01163, EC 1.1.1.23). Catalysed by histidinol dehydrogenase: hisD.

Ubiquinone biosynthesis, prokaryotes, chorismate (+ polyprenyl-PP) => ubiquinol (module M00117, complete in this genome)
1) Chorismate <=> 4-Hydroxybenzoate. 4-Hydroxybenzoate + Pyruvate <=> Chorismate (R01302, EC 4.1.3.40). Catalysed by chorismate lyase: NHM04_09965.
2) 4-Hydroxybenzoate + all-trans-Polyprenyl diphosphate <=> 4-Hydroxy-3-polyprenylbenzoate. all-trans-Polyprenyl diphosphate + 4-Hydroxybenzoate <=> 4-Hydroxy-3-polyprenylbenzoate + Diphosphate (R05000, EC 2.5.1.39). Catalysed by 4-hydroxybenzoate polyprenyltransferase: ubiA (NHM04_09970).
3) 4-Hydroxy-3-polyprenylbenzoate <=> 2-Polyprenylphenol. 2-Polyprenylphenol + CO2 <=> 4-Hydroxy-3-polyprenylbenzoate (R04985, EC 4.1.1.98). Catalysed by 4-hydroxy-3-polyprenylbenzoate decarboxylase: ubiD (NHM04_12440).
4) 2-Polyprenylphenol <=> 2-Polyprenyl-6-hydroxyphenol. Reaction R08768.
5) 2-Polyprenyl-6-hydroxyphenol <=> 2-Polyprenyl-6-methoxyphenol. 2-Polyprenyl-6-hydroxyphenol + S-Adenosyl-L-methionine <=> 2-Polyprenyl-6-methoxyphenol + S-Adenosyl-L-homocysteine (R08769, EC 2.1.1.222). Catalysed by 2-polyprenyl-6-hydroxyphenyl methylase / 3-demethylubiquinone-9 3-methyltransferase: ubiG (NHM04_02900).
6) 2-Polyprenyl-6-methoxyphenol <=> 2-Methoxy-6-all-trans-polyprenyl-1,4-benzoquinol. 2-Polyprenyl-6-methoxyphenol + Oxygen <=> 2-Methoxy-6-all-trans-polyprenyl-1,4-benzoquinol + H2O (R12658, EC 1.14.13.-). Catalysed by 2-octaprenyl-6-methoxyphenol hydroxylase: ubiH (NHM04_12225).
7) 2-Methoxy-6-all-trans-polyprenyl-1,4-benzoquinol <=> 5-Methoxy-2-methyl-3-(all-trans-polyprenyl)benzene-1,4-diol. S-Adenosyl-L-methionine + 2-Methoxy-6-all-trans-polyprenyl-1,4-benzoquinol <=> S-Adenosyl-L-homocysteine + 5-Methoxy-2-methyl-3-(all-trans-polyprenyl)benzene-1,4-diol (R09737, EC 2.1.1.201). Catalysed by demethylmenaquinone methyltransferase / 2-methoxy-6-polyprenyl-1,4-benzoquinol methylase: ubiE (NHM04_13745).
8) 5-Methoxy-2-methyl-3-(all-trans-polyprenyl)benzene-1,4-diol <=> 3-Demethylubiquinol. 5-Methoxy-2-methyl-3-(all-trans-polyprenyl)benzene-1,4-diol + Reduced acceptor + Oxygen <=> 3-Demethylubiquinol + Acceptor + H2O (R12067, EC 1.14.99.60). Catalysed by 3-demethoxyubiquinol 3-hydroxylase: coq7 (NHM04_05760).
9) 3-Demethylubiquinol <=> Ubiquinol. S-Adenosyl-L-methionine + 3-Demethylubiquinol <=> S-Adenosyl-L-homocysteine + Ubiquinol (R12657, EC 2.1.1.64). Catalysed by 2-polyprenyl-6-hydroxyphenyl methylase / 3-demethylubiquinone-9 3-methyltransferase: ubiG.

Siroheme biosynthesis, glutamyl-tRNA => siroheme (module M00846, complete in this genome)
1) L-Glutamyl-tRNA(Glu) <=> (S)-4-Amino-5-oxopentanoate. Reaction R04109 (hemA), as in step 2 of module M00121.
2) (S)-4-Amino-5-oxopentanoate <=> 5-Aminolevulinate. Reaction R02272 (hemL), as in step 3 of module M00121.
3) 5-Aminolevulinate <=> Porphobilinogen. Reaction R00036 (hemB), as in step 4 of module M00121.
4) Porphobilinogen <=> Hydroxymethylbilane. Reaction R00084 (hemC), as in step 5 of module M00121.
5) Hydroxymethylbilane <=> Uroporphyrinogen III. Reaction R03165 (NHM04_09440), as in step 6 of module M00121.
6) Uroporphyrinogen III <=> Precorrin 2. 2 S-Adenosyl-L-methionine + Uroporphyrinogen III <=> 2 S-Adenosyl-L-homocysteine + Precorrin 2 (R03194, EC 2.1.1.107). Catalysed by uroporphyrin-III C-methyltransferase / precorrin-2 dehydrogenase / sirohydrochlorin ferrochelatase: cysG (NHM04_00615), cobA (NHM04_10090); uroporphyrin-III C-methyltransferase: NHM04_09435.
7) Precorrin 2 <=> Sirohydrochlorin. Precorrin 2 + NAD+ <=> Sirohydrochlorin + NADH + H+ (R03947, EC 1.3.1.76). Catalysed by uroporphyrin-III C-methyltransferase / precorrin-2 dehydrogenase / sirohydrochlorin ferrochelatase: cysG, cobA.
8) Sirohydrochlorin <=> Siroheme. Siroheme + 2 H+ <=> Fe2+ + Sirohydrochlorin (R02864, EC 4.99.1.4). Catalysed by uroporphyrin-III C-methyltransferase / precorrin-2 dehydrogenase / sirohydrochlorin ferrochelatase: cysG, cobA.

UDP-MurNAc biosynthesis, Fru-6P => UDP-MurNAc (module M00995, complete in this genome)
1) D-Fructose 6-phosphate <=> D-Glucosamine 6-phosphate. L-Glutamine + D-Fructose 6-phosphate <=> L-Glutamate + D-Glucosamine 6-phosphate (R00768, EC 2.6.1.16). Catalysed by glutamine---fructose-6-phosphate transaminase (isomerizing): glmS (NHM04_11190).
2) D-Glucosamine 6-phosphate <=> alpha-D-Glucosamine 1-phosphate. alpha-D-Glucosamine 1-phosphate <=> D-Glucosamine 6-phosphate (R02060, EC 5.4.2.10). Catalysed by phosphoglucosamine mutase: glmM (NHM04_14755).
3) alpha-D-Glucosamine 1-phosphate <=> N-Acetyl-alpha-D-glucosamine 1-phosphate. Acetyl-CoA + alpha-D-Glucosamine 1-phosphate <=> CoA + N-Acetyl-alpha-D-glucosamine 1-phosphate (R05332, EC 2.3.1.157). Catalysed by bifunctional UDP-N-acetylglucosamine pyrophosphorylase / glucosamine-1-phosphate N-acetyltransferase: glmU (NHM04_11210).
4) N-Acetyl-alpha-D-glucosamine 1-phosphate <=> UDP-N-acetyl-alpha-D-glucosamine. UTP + N-Acetyl-alpha-D-glucosamine 1-phosphate <=> Diphosphate + UDP-N-acetyl-alpha-D-glucosamine (R00416, EC 2.7.7.23). Catalysed by bifunctional UDP-N-acetylglucosamine pyrophosphorylase / glucosamine-1-phosphate N-acetyltransferase: glmU.
5) UDP-N-acetyl-alpha-D-glucosamine <=> UDP-N-acetyl-3-(1-carboxyvinyl)-D-glucosamine. Phosphoenolpyruvate + UDP-N-acetyl-alpha-D-glucosamine <=> UDP-N-acetyl-3-(1-carboxyvinyl)-D-glucosamine + Orthophosphate (R00660, EC 2.5.1.7). Catalysed by UDP-N-acetylglucosamine 1-carboxyvinyltransferase: murA (NHM04_14635).
6) UDP-N-acetyl-3-(1-carboxyvinyl)-D-glucosamine <=> UDP-N-acetylmuramate. UDP-N-acetylmuramate + NAD+ <=> UDP-N-acetyl-3-(1-carboxyvinyl)-D-glucosamine + NADH + H+ (R03191, EC 1.3.1.98). Catalysed by UDP-N-acetylmuramate dehydrogenase: murB (NHM04_03700). Alternatively: UDP-N-acetylmuramate + NADP+ <=> UDP-N-acetyl-3-(1-carboxyvinyl)-D-glucosamine + NADPH + H+ (R03192, EC 1.3.1.98). Catalysed by UDP-N-acetylmuramate dehydrogenase: murB.

Ornithine biosynthesis, glutamate => ornithine (module M00028, complete in this genome)
1) L-Glutamate <=> N-Acetyl-L-glutamate. Acetyl-CoA + L-Glutamate <=> CoA + N-Acetyl-L-glutamate (R00259, EC 2.3.1.1). Catalysed by glutamate N-acetyltransferase / amino-acid N-acetyltransferase: argJ (NHM04_14420); amino-acid N-acetyltransferase: argA (NHM04_07805).
2) N-Acetyl-L-glutamate <=> N-Acetyl-L-glutamate 5-phosphate. ATP + N-Acetyl-L-glutamate <=> ADP + N-Acetyl-L-glutamate 5-phosphate (R02649, EC 2.7.2.8). Catalysed by acetylglutamate kinase: argB (NHM04_12155).
3) N-Acetyl-L-glutamate 5-phosphate <=> N-Acetyl-L-glutamate 5-semialdehyde. N-Acetyl-L-glutamate 5-semialdehyde + Orthophosphate + NADP+ <=> N-Acetyl-L-glutamate 5-phosphate + NADPH + H+ (R03443, EC 1.2.1.38). Catalysed by N-acetyl-gamma-glutamyl-phosphate reductase: argC (NHM04_13045).
4) N-Acetyl-L-glutamate 5-semialdehyde <=> N-Acetylornithine. N-Acetylornithine + 2-Oxoglutarate <=> N-Acetyl-L-glutamate 5-semialdehyde + L-Glutamate (R02283, EC 2.6.1.11). Catalysed by acetylornithine/N-succinyldiaminopimelate aminotransferase: NHM04_04575.
5) N-Acetylornithine <=> L-Ornithine. N-Acetylornithine + H2O <=> Acetate + L-Ornithine (R00669, EC 3.5.1.16). Catalysed by acetylornithine deacetylase: argE (NHM04_07800). Alternatively: N-Acetylornithine + L-Glutamate <=> L-Ornithine + N-Acetyl-L-glutamate (R02282, EC 2.3.1.35). Catalysed by glutamate N-acetyltransferase / amino-acid N-acetyltransferase: argJ.

Threonine biosynthesis, aspartate => homoserine => threonine (module M00018, complete in this genome)
1) L-Aspartate <=> 4-Phospho-L-aspartate. Reaction R00480 (NHM04_01190, NHM04_01615, NHM04_12825), as in step 1 of module M00016.
2) 4-Phospho-L-aspartate <=> L-Aspartate 4-semialdehyde. Reaction R02291 (asd), as in step 2 of module M00016.
3) L-Aspartate 4-semialdehyde <=> L-Homoserine. L-Homoserine + NAD+ <=> L-Aspartate 4-semialdehyde + NADH + H+ (R01773, EC 1.1.1.3). Catalysed by homoserine dehydrogenase: NHM04_04830. Alternatively: L-Homoserine + NADP+ <=> L-Aspartate 4-semialdehyde + NADPH + H+ (R01775, EC 1.1.1.3). Catalysed by homoserine dehydrogenase: NHM04_04830.
4) L-Homoserine <=> O-Phospho-L-homoserine. ATP + L-Homoserine <=> ADP + O-Phospho-L-homoserine (R01771, EC 2.7.1.39). Catalysed by phosphoserine / homoserine phosphotransferase: thrH (NHM04_02005).
5) O-Phospho-L-homoserine <=> L-Threonine. O-Phospho-L-homoserine + H2O <=> L-Threonine + Orthophosphate (R01466, EC 4.2.3.1). Catalysed by threonine synthase: thrC (NHM04_04825).

Shikimate pathway, phosphoenolpyruvate + erythrose-4P => chorismate (module M00022, complete in this genome)
1) Phosphoenolpyruvate + D-Erythrose 4-phosphate <=> 2-Dehydro-3-deoxy-D-arabino-heptonate 7-phosphate. Phosphoenolpyruvate + D-Erythrose 4-phosphate + H2O <=> 2-Dehydro-3-deoxy-D-arabino-heptonate 7-phosphate + Orthophosphate (R01826, EC 2.5.1.54). Catalysed by 3-deoxy-7-phosphoheptulonate synthase: NHM04_02720.
2) 2-Dehydro-3-deoxy-D-arabino-heptonate 7-phosphate <=> 3-Dehydroquinate. Reaction R03083.
3) 3-Dehydroquinate <=> 3-Dehydroshikimate. 3-Dehydroquinate <=> 3-Dehydroshikimate + H2O (R03084, EC 4.2.1.10). Catalysed by 3-dehydroquinate dehydratase II: aroQ (NHM04_06830).
4) 3-Dehydroshikimate <=> Shikimate. Shikimate + NADP+ <=> 3-Dehydroshikimate + NADPH + H+ (R02413, EC 1.1.1.25). Catalysed by shikimate dehydrogenase: aroE (NHM04_11520).
5) Shikimate <=> Shikimate 3-phosphate. Reaction R02412.
6) Shikimate 3-phosphate <=> 5-O-(1-Carboxyvinyl)-3-phosphoshikimate. Phosphoenolpyruvate + Shikimate 3-phosphate <=> Orthophosphate + 5-O-(1-Carboxyvinyl)-3-phosphoshikimate (R03460, EC 2.5.1.19). Catalysed by 3-phosphoshikimate 1-carboxyvinyltransferase: aroA (NHM04_16625).
7) 5-O-(1-Carboxyvinyl)-3-phosphoshikimate <=> Chorismate. 5-O-(1-Carboxyvinyl)-3-phosphoshikimate <=> Chorismate + Orthophosphate (R01714, EC 4.2.3.5). Catalysed by chorismate synthase: aroC (NHM04_04150).

Tryptophan biosynthesis, chorismate => tryptophan (module M00023, complete in this genome)
1) Chorismate <=> Anthranilate. Chorismate + Ammonia <=> Anthranilate + Pyruvate + H2O (R00985, EC 4.1.3.27). Catalysed by anthranilate synthase component I: NHM04_00970; anthranilate synthase component II: NHM04_00975. Alternatively: Chorismate + L-Glutamine <=> Anthranilate + Pyruvate + L-Glutamate (R00986, EC 4.1.3.27). Catalysed by anthranilate synthase component I: NHM04_00970; anthranilate synthase component II: NHM04_00975.
2) Anthranilate <=> N-(5-Phospho-D-ribosyl)anthranilate. N-(5-Phospho-D-ribosyl)anthranilate + Diphosphate <=> Anthranilate + 5-Phospho-alpha-D-ribose 1-diphosphate (R01073, EC 2.4.2.18). Catalysed by anthranilate phosphoribosyltransferase: trpD (NHM04_15460).
3) N-(5-Phospho-D-ribosyl)anthranilate <=> 1-(2-Carboxyphenylamino)-1-deoxy-D-ribulose 5-phosphate. Reaction R03509.
4) 1-(2-Carboxyphenylamino)-1-deoxy-D-ribulose 5-phosphate <=> Indoleglycerol phosphate. 1-(2-Carboxyphenylamino)-1-deoxy-D-ribulose 5-phosphate <=> Indoleglycerol phosphate + CO2 + H2O (R03508, EC 4.1.1.48). Catalysed by indole-3-glycerol phosphate synthase: trpC (NHM04_15465).
5) Indoleglycerol phosphate <=> L-Tryptophan. L-Serine + Indoleglycerol phosphate <=> L-Tryptophan + D-Glyceraldehyde 3-phosphate + H2O (R02722, EC 4.2.1.20). Catalysed by tryptophan synthase alpha chain: trpA (NHM04_04065); tryptophan synthase beta chain: trpB (NHM04_04070).

Guanine ribonucleotide biosynthesis, IMP => GDP,GTP (module M00050, complete in this genome)
1) IMP <=> Xanthosine 5'-phosphate. IMP + NAD+ + H2O <=> Xanthosine 5'-phosphate + NADH + H+ (R01130, EC 1.1.1.205). Catalysed by IMP dehydrogenase: guaB (NHM04_03360).
2) Xanthosine 5'-phosphate <=> GMP. ATP + Xanthosine 5'-phosphate + Ammonia <=> AMP + Diphosphate + GMP (R01230, EC 6.3.5.2). Catalysed by GMP synthase (glutamine-hydrolysing): NHM04_07385. Alternatively: ATP + Xanthosine 5'-phosphate + L-Glutamine + H2O <=> AMP + Diphosphate + GMP + L-Glutamate (R01231, EC 6.3.5.2). Catalysed by GMP synthase (glutamine-hydrolysing): NHM04_07385.
3) GMP <=> GDP. ATP + GMP <=> ADP + GDP (R00332, EC 2.7.4.8). Catalysed by guanylate kinase: gmk (NHM04_09900).
4) GDP <=> GTP. ATP + GDP <=> ADP + GTP (R00330, EC 2.7.4.6). Catalysed by nucleoside-diphosphate kinase: ndk (NHM04_03430).

Biotin biosynthesis, pimeloyl-ACP/CoA => biotin (module M00123, complete in this genome)
1) Pimeloyl-[acyl-carrier protein] <=> 8-Amino-7-oxononanoate. Pimeloyl-[acyl-carrier protein] + L-Alanine <=> 8-Amino-7-oxononanoate + Acyl-carrier protein + CO2 (R10124, EC 2.3.1.47). Catalysed by 8-amino-7-oxononanoate synthase: bioF (NHM04_12890).
2) New starting compound: Pimeloyl-CoA <=> 8-Amino-7-oxononanoate. Pimeloyl-CoA + L-Alanine <=> 8-Amino-7-oxononanoate + CoA + CO2 (R03210, EC 2.3.1.47). Catalysed by 8-amino-7-oxononanoate synthase: bioF.
3) 8-Amino-7-oxononanoate <=> 7,8-Diaminononanoate. S-Adenosyl-L-methionine + 8-Amino-7-oxononanoate <=> S-Adenosyl-4-methylthio-2-oxobutanoate + 7,8-Diaminononanoate (R03231, EC 2.6.1.62). Catalysed by adenosylmethionine---8-amino-7-oxononanoate aminotransferase: bioA (NHM04_03240).
4) 7,8-Diaminononanoate <=> Dethiobiotin. ATP + 7,8-Diaminononanoate + CO2 <=> ADP + Orthophosphate + Dethiobiotin (R03182, EC 6.3.3.3). Catalysed by dethiobiotin synthetase: bioD (NHM04_12900).
5) Dethiobiotin <=> Biotin. Dethiobiotin + Sulfur donor + 2 S-Adenosyl-L-methionine + 2 e- + 2 H+ <=> Biotin + 2 L-Methionine + 2 5'-Deoxyadenosine (R01078, EC 2.8.1.6). Catalysed by biotin synthase: bioB (NHM04_12885).

Adenine ribonucleotide biosynthesis, IMP => ADP,ATP (module M00049, complete in this genome)
1) IMP <=> N6-(1,2-Dicarboxyethyl)-AMP. GTP + IMP + L-Aspartate <=> GDP + Orthophosphate + N6-(1,2-Dicarboxyethyl)-AMP (R01135, EC 6.3.4.4). Catalysed by adenylosuccinate synthase: NHM04_07440.
2) N6-(1,2-Dicarboxyethyl)-AMP <=> AMP. N6-(1,2-Dicarboxyethyl)-AMP <=> Fumarate + AMP (R01083, EC 4.3.2.2). Catalysed by adenylosuccinate lyase: purB.
3) AMP <=> ADP. ATP + AMP <=> 2 ADP (R00127, EC 2.7.4.3). Catalysed by adenylate kinase: adk (NHM04_03270).
4) ADP <=> ATP. ATP + NDP <=> ADP + Nucleoside triphosphate (R00331, EC 2.7.4.6). Catalysed by nucleoside-diphosphate kinase: ndk.

Ectoine biosynthesis, aspartate => ectoine (module M00033, complete in this genome)
1) L-Aspartate <=> 4-Phospho-L-aspartate. Reaction R00480 (NHM04_01190, NHM04_01615, NHM04_12825), as in step 1 of module M00016.
2) 4-Phospho-L-aspartate <=> L-Aspartate 4-semialdehyde. Reaction R02291 (asd), as in step 2 of module M00016.
3) L-Aspartate 4-semialdehyde <=> L-2,4-Diaminobutanoate. Reaction R06977.
4) L-2,4-Diaminobutanoate <=> N(gamma)-Acetyldiaminobutyrate. L-2,4-Diaminobutanoate + Acetyl-CoA <=> N(gamma)-Acetyldiaminobutyrate + CoA (R06978, EC 2.3.1.178). Catalysed by L-2,4-diaminobutyric acid acetyltransferase: ectA (NHM04_01600).
5) N(gamma)-Acetyldiaminobutyrate <=> Ectoine. N(gamma)-Acetyldiaminobutyrate <=> H2O + Ectoine (R06979, EC 4.2.1.108). Catalysed by L-ectoine synthase: NHM04_01610.

Entner-Doudoroff pathway, glucose-6P => glyceraldehyde-3P + pyruvate (module M00008, complete in this genome)
1) beta-D-Glucose 6-phosphate <=> D-Glucono-1,5-lactone 6-phosphate. Reaction R02736 (zwf), as in step 1 of module M00004.
2) D-Glucono-1,5-lactone 6-phosphate <=> 6-Phospho-D-gluconate. Reaction R02035 (pgl), as in step 2 of module M00004.
3) 6-Phospho-D-gluconate <=> 2-Dehydro-3-deoxy-6-phospho-D-gluconate. 6-Phospho-D-gluconate <=> 2-Dehydro-3-deoxy-6-phospho-D-gluconate + H2O (R02036, EC 4.2.1.12). Catalysed by phosphogluconate dehydratase: edd (NHM04_01145).
4) 2-Dehydro-3-deoxy-6-phospho-D-gluconate <=> D-Glyceraldehyde 3-phosphate + Pyruvate (R05605, EC 4.1.2.14). Catalysed by 2-dehydro-3-deoxyphosphogluconate aldolase / (4S)-4-hydroxy-2-oxoglutarate aldolase: NHM04_01160.

Coenzyme A biosynthesis, pantothenate => CoA (module M00120, complete in this genome)
1) Pantothenate <=> D-4'-Phosphopantothenate. Reaction R03018.
2) D-4'-Phosphopantothenate <=> (R)-4'-Phosphopantothenoyl-L-cysteine. CTP + D-4'-Phosphopantothenate + L-Cysteine <=> CMP + Diphosphate + (R)-4'-Phosphopantothenoyl-L-cysteine (R04231, EC 6.3.2.5). Catalysed by phosphopantothenoylcysteine decarboxylase / phosphopantothenate---cysteine ligase: coaBC (NHM04_12165).
3) (R)-4'-Phosphopantothenoyl-L-cysteine <=> Pantetheine 4'-phosphate. (R)-4'-Phosphopantothenoyl-L-cysteine <=> Pantetheine 4'-phosphate + CO2 (R03269, EC 4.1.1.36). Catalysed by phosphopantothenoylcysteine decarboxylase / phosphopantothenate---cysteine ligase: coaBC.
4) Pantetheine 4'-phosphate <=> Dephospho-CoA. ATP + Pantetheine 4'-phosphate <=> Diphosphate + Dephospho-CoA (R03035, EC 2.7.7.3). Catalysed by pantetheine-phosphate adenylyltransferase: coaD (NHM04_09070).
5) Dephospho-CoA <=> CoA. ATP + Dephospho-CoA <=> ADP + CoA (R00130, EC 2.7.1.24). Catalysed by dephospho-CoA kinase: coaE (NHM04_14435).

Glycine cleavage system (module M00621, complete in this genome)
1) Glycine + Lipoylprotein <=> [Protein]-S8-aminomethyldihydrolipoyllysine + CO2 (R03425, EC 1.4.4.2). Catalysed by glycine cleavage system P protein (glycine dehydrogenase): gcvP (NHM04_04630).
2) [Protein]-S8-aminomethyldihydrolipoyllysine + Tetrahydrofolate <=> Dihydrolipoylprotein + 5,10-Methylenetetrahydrofolate + Ammonia (R04125, EC 2.1.2.10). Catalysed by glycine cleavage system T protein (aminomethyltransferase): gcvT (NHM04_07960).
3) Dihydrolipoylprotein <=> Lipoylprotein. Dihydrolipoylprotein + NAD+ <=> Lipoylprotein + NADH + H+ (R03815, EC 1.8.1.4). Catalysed by dihydrolipoyl dehydrogenase: lpdA.
4) From the substrate of step 2: Glycine + Tetrahydrofolate <=> Ammonia + 5,10-Methylenetetrahydrofolate. Glycine + Tetrahydrofolate + NAD+ <=> 5,10-Methylenetetrahydrofolate + Ammonia + CO2 + NADH + H+ (R01221, EC 1.4.1.27). Catalysed by glycine cleavage system P protein (glycine dehydrogenase): gcvP; dihydrolipoyl dehydrogenase: lpdA; glycine cleavage system T protein (aminomethyltransferase): gcvT; glycine cleavage system H protein: gcvH (NHM04_07965).

Leucine biosynthesis, 2-oxoisovalerate => 2-oxoisocaproate (module M00432, complete in this genome)
1) 3-Methyl-2-oxobutanoic acid + Acetyl-CoA <=> alpha-Isopropylmalate. alpha-Isopropylmalate + CoA <=> Acetyl-CoA + 3-Methyl-2-oxobutanoic acid + H2O (R01213, EC 2.3.3.13). Catalysed by 2-isopropylmalate synthase: NHM04_08095, leuA (NHM04_11385).
2) alpha-Isopropylmalate => (2R,3S)-3-Isopropylmalate. alpha-Isopropylmalate <=> 2-Isopropylmaleate + H2O (R03968, EC 4.2.1.33). Catalysed by 3-isopropylmalate/(R)-2-methylmalate dehydratase large subunit: leuC (NHM04_04105); 3-isopropylmalate/(R)-2-methylmalate dehydratase small subunit: leuD (NHM04_04100). Then: (2R,3S)-3-Isopropylmalate <=> 2-Isopropylmaleate + H2O (R04001, EC 4.2.1.33). Catalysed by 3-isopropylmalate/(R)-2-methylmalate dehydratase large subunit: leuC; 3-isopropylmalate/(R)-2-methylmalate dehydratase small subunit: leuD.
3) (2R,3S)-3-Isopropylmalate <=> 4-Methyl-2-oxopentanoate. (2R,3S)-3-Isopropylmalate + NAD+ <=> (2S)-2-Isopropyl-3-oxosuccinate + NADH + H+ (R04426, EC 1.1.1.85). Catalysed by 3-isopropylmalate dehydrogenase: leuB (NHM04_04095). Then: 4-Methyl-2-oxopentanoate + CO2 <=> (2S)-2-Isopropyl-3-oxosuccinate (R01652). Non-enzymatic.

dTDP-L-Rha biosynthesis, Glc-1P => dTDP-L-Rha (module M00793, complete in this genome)
1) D-Glucose 1-phosphate <=> dTDP-glucose. dTTP + D-Glucose 1-phosphate <=> Diphosphate + dTDP-glucose (R02328, EC 2.7.7.24). Catalysed by glucose-1-phosphate thymidylyltransferase: rfbA (NHM04_15445).
2) dTDP-glucose <=> dTDP-4-oxo-6-deoxy-D-glucose. dTDP-glucose <=> dTDP-4-oxo-6-deoxy-D-glucose + H2O (R06513, EC 4.2.1.46). Catalysed by dTDP-glucose 4,6-dehydratase: rfbB (NHM04_15450).
3) dTDP-4-oxo-6-deoxy-D-glucose <=> dTDP-4-dehydro-beta-L-rhamnose (R06514, EC 5.1.3.13). Catalysed by dTDP-4-dehydrorhamnose 3,5-epimerase: rfbC (NHM04_15440).
4) dTDP-4-dehydro-beta-L-rhamnose <=> dTDP-L-rhamnose. dTDP-L-rhamnose + NADP+ <=> dTDP-4-dehydro-beta-L-rhamnose + NADPH + H+ (R02777, EC 1.1.1.133). Catalysed by dTDP-4-dehydrorhamnose reductase: NHM04_14025, rfbD (NHM04_15435).

Glycogen biosynthesis, glucose-1P => glycogen/starch (module M00854, complete in this genome)
1) D-Glucose 1-phosphate <=> UDP-glucose. UTP + D-Glucose 1-phosphate <=> Diphosphate + UDP-glucose (R00289, EC 2.7.7.9). Catalysed by UTP--glucose-1-phosphate uridylyltransferase: galU (NHM04_02845).
2) UDP-glucose <=> Amylose. Reaction R00292.
3) From the substrate of step 1: D-Glucose 1-phosphate <=> ADP-glucose. ATP + D-Glucose 1-phosphate <=> Diphosphate + ADP-glucose (R00948, EC 2.7.7.27). Catalysed by glucose-1-phosphate adenylyltransferase: glgC (NHM04_02390).
4) ADP-glucose <=> Amylose. ADP-glucose + Amylose <=> ADP + Amylose (R02421, EC 2.4.1.21). Catalysed by starch synthase: glgA (NHM04_02400).
5) Amylose <=> Starch (R02110, EC 2.4.1.18). Catalysed by 1,4-alpha-glucan branching enzyme: glgB (NHM04_02395).

Lipoic acid biosynthesis, plants and bacteria, octanoyl-ACP => dihydrolipoyl-E2/H (module M00881, complete in this genome)
1) Octanoyl-[acp] <=> [Lipoyl-carrier protein E2]-N6-octanoyl-L-lysine. Octanoyl-[acp] + Lipoyl-carrier protein E2 <=> [Lipoyl-carrier protein E2]-N6-octanoyl-L-lysine + Acyl-carrier protein (R12427, EC 2.3.1.181). Catalysed by lipoyl(octanoyl) transferase: lipB (NHM04_15220).
2) [Lipoyl-carrier protein E2]-N6-octanoyl-L-lysine <=> Enzyme N6-(dihydrolipoyl)lysine. [Lipoyl-carrier protein E2]-N6-octanoyl-L-lysine + [Fe-S] cluster scaffold protein carrying a [4Fe-4S]2+ cluster + 2 S-Adenosyl-L-methionine + 2 Reduced [2Fe-2S] ferredoxin + 8 H+ <=> Enzyme N6-(dihydrolipoyl)lysine + [Fe-S] cluster scaffold protein + 2 Hydrogen sulfide + 4 Fe2+ + 2 L-Methionine + 2 5'-Deoxyadenosine + 2 Oxidized [2Fe-2S] ferredoxin (R12423, EC 2.8.1.8). Catalysed by lipoyl synthase: lipA (NHM04_15225).
3) From the substrate of step 1: Octanoyl-[acp] <=> [Glycine cleavage system H]-N6-octanoyl-L-lysine. Octanoyl-[acp] + Glycine cleavage system H <=> [Glycine cleavage system H]-N6-octanoyl-L-lysine + Acyl-carrier protein (R12428, EC 2.3.1.181). Catalysed by lipoyl(octanoyl) transferase: lipB.
4) [Glycine cleavage system H]-N6-octanoyl-L-lysine <=> Dihydrolipoylprotein. [Glycine cleavage system H]-N6-octanoyl-L-lysine + [Fe-S] cluster scaffold protein carrying a [4Fe-4S]2+ cluster + 2 S-Adenosyl-L-methionine + 2 Reduced [2Fe-2S] ferredoxin + 8 H+ <=> Dihydrolipoylprotein + [Fe-S] cluster scaffold protein + 2 Hydrogen sulfide + 4 Fe2+ + 2 L-Methionine + 2 5'-Deoxyadenosine + 2 Oxidized [2Fe-2S] ferredoxin (R12424, EC 2.8.1.8). Catalysed by lipoyl synthase: lipA.

Serine biosynthesis, glycerate-3P => serine (module M00020, complete in this genome)
1) 3-Phospho-D-glycerate <=> 3-Phosphonooxypyruvate. 3-Phospho-D-glycerate + NAD+ <=> 3-Phosphonooxypyruvate + NADH + H+ (R01513, EC 1.1.1.95). Catalysed by D-3-phosphoglycerate dehydrogenase / 2-oxoglutarate reductase: serA (NHM04_09710), NHM04_17030.
2) 3-Phosphonooxypyruvate <=> O-Phospho-L-serine. O-Phospho-L-serine + 2-Oxoglutarate <=> 3-Phosphonooxypyruvate + L-Glutamate (R04173, EC 2.6.1.52). Catalysed by phosphoserine aminotransferase: NHM04_17025.
3) O-Phospho-L-serine <=> L-Serine. O-Phospho-L-serine + H2O <=> L-Serine + Orthophosphate (R00582, EC 3.1.3.3). Catalysed by phosphoserine phosphatase: serB (NHM04_08625); phosphoserine / homoserine phosphotransferase: thrH.

CMP-KDO biosynthesis, ribulose-5P => CMP-KDO (module M00063, complete in this genome)
1) D-Ribulose 5-phosphate <=> D-Arabinose 5-phosphate. Reaction R01530.
2) D-Arabinose 5-phosphate <=> 3-Deoxy-D-manno-octulosonate 8-phosphate. 3-Deoxy-D-manno-octulosonate 8-phosphate + Orthophosphate <=> Phosphoenolpyruvate + D-Arabinose 5-phosphate + H2O (R03254, EC 2.5.1.55). Catalysed by 2-dehydro-3-deoxyphosphooctonate aldolase (KDO 8-P synthase): kdsA (NHM04_16865).
3) 3-Deoxy-D-manno-octulosonate 8-phosphate <=> 3-Deoxy-D-manno-octulosonate. 3-Deoxy-D-manno-octulosonate 8-phosphate + H2O <=> 3-Deoxy-D-manno-octulosonate + Orthophosphate (R03350, EC 3.1.3.45). Catalysed by 3-deoxy-D-manno-octulosonate 8-phosphate phosphatase (KDO 8-P phosphatase): kdsC (NHM04_14610).
4) 3-Deoxy-D-manno-octulosonate <=> CMP-3-deoxy-D-manno-octulosonate. CTP + 3-Deoxy-D-manno-octulosonate <=> Diphosphate + CMP-3-deoxy-D-manno-octulosonate (R03351, EC 2.7.7.38). Catalysed by 3-deoxy-manno-octulosonate cytidylyltransferase (CMP-KDO synthetase): kdsB (NHM04_03710).

Galactose degradation, Leloir pathway, galactose => alpha-D-glucose-1P (module M00632, complete in this genome)
1) D-Galactose <=> alpha-D-Galactose (R10619, EC 5.1.3.3). Catalysed by aldose 1-epimerase: NHM04_09520.
2) alpha-D-Galactose <=> alpha-D-Galactose 1-phosphate. ATP + alpha-D-Galactose <=> ADP + alpha-D-Galactose 1-phosphate (R01092, EC 2.7.1.6). Catalysed by galactokinase: galK (NHM04_16985).
3) alpha-D-Galactose 1-phosphate + UDP-glucose <=> UDP-alpha-D-galactose + D-Glucose 1-phosphate. Reaction R00955.
4) UDP-alpha-D-galactose <=> UDP-glucose. UDP-glucose <=> UDP-alpha-D-galactose (R00291, EC 5.1.3.2). Catalysed by UDP-glucose 4-epimerase: galE (NHM04_16975).

GDP-Man biosynthesis, Fru-6P => GDP-Man (module M01000, complete in this genome)
1) D-Fructose 6-phosphate <=> D-Mannose 6-phosphate. D-Mannose 6-phosphate <=> D-Fructose 6-phosphate (R00772, EC 5.3.1.8). Catalysed by mannose-1-phosphate guanylyltransferase / mannose-6-phosphate isomerase: NHM04_02815.
2) D-Mannose 6-phosphate <=> D-Mannose 1-phosphate (R01818, EC 5.4.2.8). Catalysed by phosphomannomutase: NHM04_02850; phosphomannomutase / phosphoglucomutase: NHM04_12160.
3) D-Mannose 1-phosphate <=> GDP-mannose. GTP + D-Mannose 1-phosphate <=> Diphosphate + GDP-mannose (R00885, EC 2.7.7.13). Catalysed by mannose-1-phosphate guanylyltransferase / mannose-6-phosphate isomerase: NHM04_02815.

Cysteine biosynthesis, serine => cysteine (module M00021, complete in this genome)
1) L-Serine <=> O-Acetyl-L-serine. L-Serine + Acetyl-CoA <=> O-Acetyl-L-serine + CoA (R00586, EC 2.3.1.30). Catalysed by serine O-acetyltransferase: cysE (NHM04_12870), cysE (NHM04_16085).
2) O-Acetyl-L-serine + Hydrogen sulfide <=> L-Cysteine. O-Acetyl-L-serine + Hydrogen sulfide <=> L-Cysteine + Acetate (R00897, EC 2.5.1.47). Catalysed by cysteine synthase: cysK (NHM04_00910).

Glutathione biosynthesis, glutamate => glutathione (module M00118, complete in this genome)
1) L-Glutamate <=> gamma-L-Glutamyl-L-cysteine. ATP + L-Glutamate + L-Cysteine <=> ADP + Orthophosphate + gamma-L-Glutamyl-L-cysteine (R00894, EC 6.3.2.2). Catalysed by glutamate---cysteine ligase: gshA (NHM04_10325).
2) gamma-L-Glutamyl-L-cysteine <=> Glutathione. ATP + gamma-L-Glutamyl-L-cysteine + Glycine <=> ADP + Orthophosphate + Glutathione (R00497, EC 6.3.2.3). Catalysed by glutathione synthase: gshB (NHM04_12480).

Proline biosynthesis, glutamate => proline (module M00015, complete in this genome)
1) L-Glutamate <=> L-Glutamyl 5-phosphate. ATP + L-Glutamate <=> ADP + L-Glutamyl 5-phosphate (R00239, EC 2.7.2.11). Catalysed by glutamate 5-kinase: proB (NHM04_16165).
2) L-Glutamyl 5-phosphate <=> L-Glutamate 5-semialdehyde. Reaction R03313.
3) L-Glutamate 5-semialdehyde <=> (S)-1-Pyrroline-5-carboxylate. L-Glutamate 5-semialdehyde <=> (S)-1-Pyrroline-5-carboxylate + H2O (R03314). Non-enzymatic.
4) (S)-1-Pyrroline-5-carboxylate <=> L-Proline. L-Proline + NADP+ <=> (S)-1-Pyrroline-5-carboxylate + NADPH + H+ (R01251, EC 1.5.1.2). Catalysed by pyrroline-5-carboxylate reductase: proC (NHM04_12380).

Phosphatidylethanolamine (PE) biosynthesis, PA => PS => PE (module M00093, complete in this genome)
1) Phosphatidate <=> CDP-diacylglycerol. Reaction R01799.
2) CDP-diacylglycerol <=> Phosphatidylserine. CDP-diacylglycerol + L-Serine <=> CMP + Phosphatidylserine (R01800, EC 2.7.8.8). Catalysed by CDP-diacylglycerol---serine O-phosphatidyltransferase: pssA (NHM04_07310).
3) Phosphatidylserine <=> Phosphatidylethanolamine. Phosphatidylserine <=> Phosphatidylethanolamine + CO2 (R02055, EC 4.1.1.65). Catalysed by phosphatidylserine decarboxylase: asd (NHM04_07635).

Tetrahydrofolate biosynthesis, GTP => THF (module M00126, partly present)
1) GTP <=> Formamidopyrimidine nucleoside triphosphate. GTP + H2O <=> Formamidopyrimidine nucleoside triphosphate (R00428, EC 3.5.4.16). Catalysed by GTP cyclohydrolase IA: folE (NHM04_04160); GTP cyclohydrolase IB: folE2 (NHM04_08480).
2) Formamidopyrimidine nucleoside triphosphate <=> 2,5-Diaminopyrimidine nucleoside triphosphate. Formamidopyrimidine nucleoside triphosphate + H2O <=> 2,5-Diaminopyrimidine nucleoside triphosphate + Formate (R05046, EC 3.5.4.16). Catalysed by GTP cyclohydrolase IA: folE; GTP cyclohydrolase IB: folE2.
3) 2,5-Diaminopyrimidine nucleoside triphosphate <=> 2,5-Diamino-6-(5'-triphosphoryl-3',4'-trihydroxy-2'-oxopentyl)-amino-4-oxopyrimidine (R05048, EC 3.5.4.16). Catalysed by GTP cyclohydrolase IA: folE; GTP cyclohydrolase IB: folE2.
4) 2,5-Diamino-6-(5'-triphosphoryl-3',4'-trihydroxy-2'-oxopentyl)-amino-4-oxopyrimidine <=> 7,8-Dihydroneopterin 3'-triphosphate. 7,8-Dihydroneopterin 3'-triphosphate + H2O <=> 2,5-Diamino-6-(5'-triphosphoryl-3',4'-trihydroxy-2'-oxopentyl)-amino-4-oxopyrimidine (R04639, EC 3.5.4.16). Catalysed by GTP cyclohydrolase IA: folE; GTP cyclohydrolase IB: folE2.
5) 7,8-Dihydroneopterin 3'-triphosphate <=> Dihydroneopterin phosphate. Reaction R04638.
6) Dihydroneopterin phosphate <=> 7,8-Dihydroneopterin. Reaction R04621.
